Stanieria-Cyanosphaera (paromita98/RECONSTRUCTION-OF-GENOME-SCALE-METABOLIC-MODEL): phosphatidylcholine biosynthesis III
Organism: Stanieria cyanosphaera
3 reactions.

1. S-Adenosyl-L-methionine:ethanolamine-phosphate N-methyltransferase, EC 2.1.1.103
   S-Adenosyl-L-methionine + Phosphoethanolamine ⇌ H+ + S-Adenosyl-homocysteine + N-Methylethanolamine phosphate  (cytosol)
   KEGG R02037; MetaNetX MNXR105345

2. S-Adenosyl-L-methionine:phosphodimethylethanolamine N-methyltransferase, EC 2.1.1.103
   H+ + S-Adenosyl-homocysteine + Phosphocholine → S-Adenosyl-L-methionine + Phosphodimethylethanolamine  (cytosol)
   KEGG R06869; MetaNetX MNXR105386

3. S-Adenosyl-L-methionine:methylethanolamine phosphate N-methyltransferase, EC 2.1.1.103
   S-Adenosyl-L-methionine + N-Methylethanolamine phosphate → H+ + S-Adenosyl-homocysteine + Phosphodimethylethanolamine  (cytosol)
   KEGG R06868; MetaNetX MNXR105385